One subsystem of Path2Models BMID000000140452, a genome-scale metabolic model of Salmonella agona (strain SL483): 19 reactions and 18 genes.
The model assigns no subsystems; reactions are grouped by the KEGG pathway of their KEGG reaction, so a group may be only a fragment of its pathway. Arrows are two-way because the pipeline did not curate directions.

1. Biotinyl-5'-AMP:apo-[carboxylase] ligase (AMP-forming), EC 6.3.4.10, 6.3.4.11, 6.3.4.15, 6.3.4.9
   H(+) + AMP + Holo-[carboxylase] <-> biotinyl-5'-AMP + Apo-[carboxylase]  (intracellular)
   Genes: SeAg_B4381

2. biotin:CoA ligase (AMP-forming), EC 6.2.1.11, 6.3.4.10, 6.3.4.11, 6.3.4.15, 6.3.4.9
   H(+) + ATP + biotin <-> diphosphate(3-) + biotinyl-5'-AMP  (intracellular)
   Genes: SeAg_B4381

3. 6-Carboxyhyxanoate:CoA ligase (AMP-forming), EC 6.2.1.14
   diphosphate(3-) + AMP + pimeloyl-CoA(5-) <-> CoA + pimelate(2-) + ATP  (intracellular)
   Genes: MetaCyc_GH9O_2721_MONOMER

4. 7,8-Diaminononanoate:carbon-dioxide cyclo-ligase, EC 6.3.3.3
   3 H(+) + dethiobiotin(1-) + ADP + phosphate <-> 7,8-diaminononanoate cation + CO(2) + ATP  (intracellular)
   Genes: SeAg_B0833 or SeAg_B1683 or MetaCyc_GH9O_1819_MONOMER or MetaCyc_GH9O_2719_MONOMER

5. 6-Carboxyhexanoyl-CoA:L-alanine C-carboxyhexanoyltransferase (decarboxylating), EC 2.3.1.47
   H(+) + L-alanine zwitterion + pimeloyl-CoA(5-) <-> 8-amino-7-oxononanoic acid zwitterion + CoA + CO(2)  (intracellular)
   Genes: SeAg_B0831 or MetaCyc_GH9O_2721_MONOMER

6. S-Adenosyl-L-methionine:8-amino-7-oxononanoate aminotransferase, EC 2.6.1.62
   8-amino-7-oxononanoic acid zwitterion + S-adenosyl-L-methionine <-> 7,8-diaminononanoate cation + S-adenosyl-4-methylthio-2-oxobutanoate  (intracellular)
   Genes: SeAg_B0829 or MetaCyc_GH9O_2723_MONOMER

7. RXN-11484.c, EC 2.3.1.47
   8-amino-7-oxononanoic acid zwitterion + CO(2) + holo-[acyl-carrier protein] <-> Pimelyl-[acyl-carrier protein] + L-alanine zwitterion  (intracellular)
   Genes: SeAg_B0831

8. pimelyl-[acyl-carrier protein] methyl ester hydrolase, EC 3.1.1.85
   Pimelyl-[acyl-carrier protein] + methanol <-> Pimelyl-[acyl-carrier protein] methyl ester + H2O  (intracellular)
   Genes: SeAg_B3711

9. pimelyl-[acyl-carrier protein]-methyl-ester:NADP+ oxidoreductase, EC 1.3.1.10
   H(+) + NADPH + Enoylpimeloyl-[acp] methyl ester <-> Pimelyl-[acyl-carrier protein] methyl ester + NADP(+)  (intracellular)
   Genes: SeAg_B1450

10. 3-hydroxyglutaryl-[acp]-methyl-ester:NADP+ oxidoreductase, EC 1.1.1.100
   H(+) + NADPH + 3-Ketoglutaryl-[acp] methyl ester <-> NADP(+) + 3-Hydroxyglutaryl-[acp] methyl ester  (intracellular)
   Genes: SeAg_B1991

11. 3-hydroxyglutaryl-[acp]-methyl-ester hydro-lyase, EC 4.2.1.59
   H2O + Enoylglutaryl-[acp] methyl ester <-> 3-Hydroxyglutaryl-[acp] methyl ester  (intracellular)
   Genes: SeAg_B0268

12. glutaryl-[acp]-methyl-ester:NADP+ oxidoreductase, EC 1.3.1.10
   H(+) + NADPH + Enoylglutaryl-[acp] methyl ester <-> NADP(+) + Glutaryl-[acp] methyl ester  (intracellular)
   Genes: SeAg_B1450

13. glutaryl-[acp]-methyl-ester:malonyl-[acyl-carrier protein] C-acyltransferase (decarboxylating), EC 2.3.1.179, 2.3.1.41
   CO(2) + holo-[acyl-carrier protein] + 3-Ketopimeloyl-[acp] methyl ester <-> carboxyacetyl-[acyl-carrier protein] + Glutaryl-[acp] methyl ester  (intracellular)
   Genes: SeAg_B2518 or SeAg_B1989

14. S-adenosyl-L-methionine:malonyl-CoA O-methyltransferase, EC 2.1.1.197
   H(+) + S-adenosyl-L-homocysteine + Malonyl-[acp] methyl ester <-> S-adenosyl-L-methionine + carboxyacetyl-[acyl-carrier protein]  (intracellular)
   Genes: SeAg_B0832

15. dethiobiotin:sulfur sulfurtransferase, EC 2.8.1.6
   2 H(+) + dethiobiotin(1-) + 2 S-adenosyl-L-methionine + 2 e(-) + a sulfur acceptor <-> biotin + 2 5'-deoxyadenosine + 2 L-methionine zwitterion  (intracellular)
   Genes: SeAg_B0830

16. Biotin sulfoxide reductase, EC 1.-.-.-
   H2O + biotin + NADP(+) <-> H(+) + biotinate sulfoxide + NADPH  (intracellular)
   Genes: SeAg_B3858

17. malonyl-[acyl-carrier protein]-methyl-ester:malonyl-[acyl-carrier protein] C-acyltransferase, EC 2.3.1.179, 2.3.1.41
   CO(2) + holo-[acyl-carrier protein] + 3-Ketoglutaryl-[acp] methyl ester <-> carboxyacetyl-[acyl-carrier protein] + Malonyl-[acp] methyl ester  (intracellular)
   Genes: SeAg_B2518 or SeAg_B1989

18. 3-hydroxypimeloyl-[acp]-methyl-ester:NADP+ oxidoreductase, EC 1.1.1.100
   H(+) + NADPH + 3-Ketopimeloyl-[acp] methyl ester <-> NADP(+) + 3-Hydroxypimeloyl-[acp] methyl ester  (intracellular)
   Genes: SeAg_B1991

19. 3-hydroxypimeloyl-[acp]-methyl-ester hydro-lyase, EC 4.2.1.59
   H2O + Enoylpimeloyl-[acp] methyl ester <-> 3-Hydroxypimeloyl-[acp] methyl ester  (intracellular)
   Genes: SeAg_B0268

Subsystem: Biotin metabolism